One subsystem of wMC1 (hongzhonglu/digital_cell_course), a genome-scale metabolic model of Saccharomyces cerevisiae S288C: 19 reactions and 13 genes.
The model file names no subsystems; reactions are grouped by the subsystem or pathway that their identifiers have in BiGG, VMH, KEGG or MetaCyc, so a group may be only a fragment of its pathway.

1. aspartate kinase (No1)
   ATP + L-aspartate + 1.22369e-06 prot_P10869 → 4-phospho-L-aspartate + ADP  (cytoplasm)
   Genes: HOM3 [YER052C]

2. aspartate-semialdehyde dehydrogenase (No1)
   4-phospho-L-aspartate + H+ + NADPH + 1.46353e-06 prot_P13663 → L-aspartate 4-semialdehyde + NADP(+) + phosphate  (cytoplasm)
   Genes: HOM2 [YDR158W]

3. homoserine dehydrogenase (NADH) (No1)
   H+ + L-aspartate 4-semialdehyde + NADH + 1.23019e-05 prot_P31116 → L-homoserine + NAD  (cytoplasm)
   Genes: HOM6 [YJR139C]

4. homoserine dehydrogenase (NADP) (No1)
   H+ + L-aspartate 4-semialdehyde + NADPH + 1.23019e-05 prot_P31116 → L-homoserine + NADP(+)  (cytoplasm)
   Genes: HOM6 [YJR139C]

5. homoisocitrate dehydrogenase (No1)
   homoisocitrate [mitochondrion] + NAD [mitochondrion] + 1.63399e-05 prot_P40495 [cytoplasm] → 2-oxoadipic acid [mitochondrion] + CO2 [mitochondrion] + H+ [mitochondrion] + NADH [mitochondrion]
   Genes: LYS12 [YIL094C]

6. L-aminoadipate-semialdehyde dehydrogenase (NADPH) (No1)
   ATP + H+ + L-2-aminoadipate + NADPH + 6.66134e-06 prot_P07702 + 6.66134e-06 prot_P50113 → AMP + diphosphate + L-allysine + NADP(+)  (cytoplasm)
   Genes: LYS2 [YBR115C] and LYS5 [YGL154C]

7. saccharopine dehydrogenase (NADP, L-glutamate forming) (No1)
   H+ + L-allysine + L-glutamate + NADPH + 8.47478e-07 prot_P38999 → H2O + L-saccharopine + NADP(+)  (cytoplasm)
   Genes: LYS9 [YNR050C]

8. saccharopine dehydrogenase (NAD, L-lysine forming) (No1)
   H2O + L-saccharopine + NAD + 1.47754e-05 prot_P38998 → 2-oxoglutarate + H+ + L-lysine + NADH  (cytoplasm)
   Genes: LYS1 [YIR034C]

9. phenylalanine transaminase (No1)
   2-oxoglutarate + L-phenylalanine + 2.31481e-07 prot_P53090 → keto-phenylpyruvate + L-glutamate  (cytoplasm)
   Genes: ARO8 [YGL202W]

10. phenylalanine transaminase (reversible) (No1)
   keto-phenylpyruvate + L-glutamate + 2.31481e-07 prot_P53090 → 2-oxoglutarate + L-phenylalanine  (cytoplasm)
   Genes: ARO8 [YGL202W]

11. tryptophan transaminase (No1)
   2-oxoglutarate + L-tryptophan + 7.93651e-07 prot_P53090 → indole-3-pyruvate + L-glutamate  (cytoplasm)
   Genes: ARO8 [YGL202W]

12. 2-aminoadipate transaminase (arm)
   2-oxoadipic acid + L-glutamate → pmet_r_0018  (cytoplasm)
   Genes: YER152C or ARO8 [YGL202W] or BNA3 [YJL060W]

13. tyrosine transaminase (No1)
   3-(4-hydroxyphenyl)pyruvate + L-glutamate + 2.31481e-07 prot_P53090 → 2-oxoglutarate + L-tyrosine  (cytoplasm)
   Genes: ARO8 [YGL202W]

14. 2-aminoadipate transaminase (reversible) (arm)
   2-oxoglutarate + L-2-aminoadipate → pmet_r_0018_REV  (cytoplasm)
   Genes: YER152C or ARO8 [YGL202W] or BNA3 [YJL060W]

15. tyrosine transaminase (reversible) (No1)
   2-oxoglutarate + L-tyrosine + 5.55556e-07 prot_P53090 → 3-(4-hydroxyphenyl)pyruvate + L-glutamate  (cytoplasm)
   Genes: ARO8 [YGL202W]

16. homoacontinate hydratase (reversible) (arm)
   homoisocitrate → pmet_r_0542_REV  (mitochondrion)
   Genes: ACO2 [YJL200C] or LYS4 [YDR234W]

17. 2-methylcitrate dehydratase (No1)
   homocitrate [mitochondrion] + 0.000111111 prot_P49367 [cytoplasm] → but-1-ene-1,2,4-tricarboxylic acid [mitochondrion] + H2O [mitochondrion]
   Genes: LYS4 [YDR234W]

18. homoacontinate hydratase (arm)
   but-1-ene-1,2,4-tricarboxylic acid + H2O → pmet_r_0542  (mitochondrion)
   Genes: ACO2 [YJL200C] or LYS4 [YDR234W]

19. 2-methylcitrate dehydratase (reversible) (No1)
   but-1-ene-1,2,4-tricarboxylic acid [mitochondrion] + H2O [mitochondrion] + 0.000111111 prot_P49367 [cytoplasm] → homocitrate [mitochondrion]
   Genes: LYS4 [YDR234W]

Subsystem: Lysine biosynthesis